A KEGG organism pathway
Organism: Capnocytophaga sp. oral taxon 323 (Prokaryotes > Bacteria > Bacteroidota > Capnocytophaga)
Projected from a reference pathway through KEGG orthologs, so not all of it need apply to this organism.

## Reaction sequence 1
(1) D-Glucose 1-phosphate => dTDP-glucose. dTTP + D-Glucose 1-phosphate <=> Diphosphate + dTDP-glucose (R02328, EC 2.7.7.24). Catalysed by glucose-1-phosphate thymidylyltransferase: AM608_03180.
(2) dTDP-glucose => dTDP-4-oxo-6-deoxy-D-glucose. dTDP-glucose <=> dTDP-4-oxo-6-deoxy-D-glucose + H2O (R06513, EC 4.2.1.46). Catalysed by dTDP-glucose 4,6-dehydratase: AM608_04640.
(3) dTDP-4-oxo-6-deoxy-D-glucose <=> dTDP-4-dehydro-beta-L-rhamnose (R06514, EC 5.1.3.13). Catalysed by dTDP-4-dehydrorhamnose 3,5-epimerase: AM608_09795.
(4) dTDP-4-dehydro-beta-L-rhamnose => dTDP-L-rhamnose. dTDP-L-rhamnose + NADP+ <=> dTDP-4-dehydro-beta-L-rhamnose + NADPH + H+ (R02777, EC 1.1.1.133). Catalysed by dTDP-4-dehydrorhamnose reductase: AM608_08965.

## Further reactions
  dTDP-6-deoxy-beta-L-talose <=> dTDP-L-rhamnose (R10279, EC 5.1.3.25). Catalysed by dTDP-L-rhamnose 4-epimerase: AM608_07360.

## Compounds on the reference map, across all species
D-Glucose 1-phosphate; dTDP-4-dehydro-beta-L-rhamnose; dTDP-glucose; dTDP-6-deoxy-beta-L-talose; dTDP-L-rhamnose; dTDP-4-amino-4,6-dideoxy-D-glucose; dTDP-D-glucuronate; dTDP-3,4-dioxo-2,6-dideoxy-D-glucose; dTDP-D-fucose; dTDP-4-dimethylamino-4,6-dideoxy-5-C-methyl-D-allose; dTDP-4-oxo-5-C-methyl-L-rhamnose; dTDP-4-amino-4,6-dideoxy-5-C-methyl-D-allose; dTDP-4-oxo-6-deoxy-D-glucose; dTDP-3-oxo-6-deoxy-D-glucose; dTDP-3-oxo-4,6-dideoxy-D-glucose; dTDP-3-amino-3,4,6-trideoxy-D-glucose; dTDP-D-desosamine; dTDP-6-deoxy-D-allose; dTDP-3-methyl-4-oxo-2,6-dideoxy-L-allose; dTDP-L-mycarose; Maltol; dTDP-L-megosamine; dTDP-L-olivose; dTDP-L-oleandrose; dTDP-4-oxo-2,6-dideoxy-D-glucose; dTDP-3-amino-3,6-dideoxy-D-glucose; dTDP-4-oxo-6-deoxy-D-allose; dTDP-4-oxo-2,6-dideoxy-L-mannose; dTDP-4-oxo-2,6-dideoxy-D-allose; dTDP-D-mycaminose; dTDP-3-amino-2,3,6-trideoxy-4-keto-D-glucose; dTDP-5-dimethyl-L-lyxose; dTDP-3-oxo-2,6-dideoxy-D-glucose; dTDP-2,6-dideoxy-D-kanosamine; dTDP-D-angolosamine; dTDP-4-oxo-2,3,6-trideoxy-D-glucose; dTDP-4-amino-2,3,4,6-tetradeoxy-D-glucose; dTDP-D-forosamine; dTDP-3-methyl-4-oxo-2,6-dideoxy-D-glucose; dTDP-3-amino-3,6-dideoxy-alpha-D-galactopyranose; dTDP-3-dimethylamino-3,6-dideoxy-alpha-D-galactopyranose; dTDP-3-dehydro-6-deoxy-alpha-D-galactopyranose; dTDP-3-acetamido-3,6-dideoxy-alpha-D-galactopyranose; dTDP-alpha-D-fucofuranose; dTDP-3-O-methyl-4-oxo-2,6-dideoxy-L-mannose; dTDP-3-N,N-dimethylamino-2,3,6-trideoxy-4-keto-D-glucose; dTDP-3-N,N-dimethylamino-4-oxo-2,3,6-trideoxy-L-allose; dTDP-4-hydroxyamino-4,6-dideoxy-alpha-D-glucose; dTDP-4-deoxy-4-thio-alpha-D-digitoxose; dTDP-3-O-methyl-beta-L-rhamnose; dTDP-4-oxo-alpha-D-xylose; dTDP-4-oxo-2-deoxy-alpha-D-pentos-2-ene; dTDP-4-oxo-2-deoxy-beta-L-xylose; dTDP-4-amino-2,4-dideoxy-beta-L-xylose; dTDP-4-methylamino-2,4-dideoxy-beta-L-xylose; dTDP-4-ethylamino-3-O-methyl-2,4-dideoxy-L-threo-pentopyranose; dTDP-3-methyl-4-oxo-alpha-D-ribopyranose; dTDP-madurosamine

Name of this pathway: Polyketide sugar unit biosynthesis - Capnocytophaga sp. oral taxon 323
KEGG pathway col00523
Class: Metabolism > Metabolism of terpenoids and polyketides

## Modules complete in this genome
  dTDP-L-Rha biosynthesis, Glc-1P => dTDP-L-Rha (M00793)

## Related pathways
  Novobiocin biosynthesis; Amino sugar and nucleotide sugar metabolism; Streptomycin biosynthesis
